A KEGG organism pathway
Organism: Acinetobacter sp. C32I
Genes are placed on KEGG's reference pathway by orthology. The organism may not use every step.
Only part of this genome's gene assignments is listed here.

## Reactions
Pyruvate => (S)-2-Acetolactate. (S)-2-Acetolactate + CO2 <=> 2 Pyruvate (R00226, EC 2.2.1.6). Catalysed by acetolactate synthase I/III small subunit: ilvN (NDN13_11470).
Itaconate <=> Itaconyl-CoA. ATP + Itaconate + CoA <=> ADP + Orthophosphate + Itaconyl-CoA (R02404, EC 6.2.1.5). Catalysed by succinyl-CoA synthetase alpha subunit: sucD (NDN13_18780); succinyl-CoA synthetase beta subunit: sucC (NDN13_18775).

The pathway described above: C5-Branched dibasic acid metabolism - Acinetobacter sp. C32I
KEGG pathway accx00660
Class: Metabolism > Carbohydrate metabolism
